One subsystem of EMBL GEMs Ruminococcus bicirculans 80 3, a genome-scale metabolic model of Ruminococcus bicirculans 80 3: 27 reactions and 6 genes.
The model file names no subsystems; reactions are grouped by the subsystem or pathway that their identifiers have in BiGG, VMH, KEGG or MetaCyc, so a group may be only a fragment of its pathway.

reaction | equation | compartment | EC | gene rule | PMID
Acetyl-CoA carboxylase | Acetyl-CoA + ATP + Bicarbonate => ADP + H+ + Malonyl-CoA + Phosphate | cytosol | 6.4.1.2 | - | -
Malonyl-CoA-ACP transacylase | Acyl carrier protein + Malonyl-CoA <=> Coenzyme A + Malonyl-[acyl-carrier protein] | cytosol | 2.3.1.86 | WP_038672437.1 or (WP_038672418.1 and WP_038672437.1) | -
Beta-ketoacyl-ACP synthase | Acetyl-ACP + H+ + Malonyl-[acyl-carrier protein] => Acyl carrier protein + Acetoacetyl-ACP + CO2 | cytosol | 2.3.1.86 | WP_038672428.1 or WP_051706827.1 or (WP_038672428.1 and WP_051706827.1) | -
Acetyl-CoA ACP transacylase | Acyl carrier protein + Acetyl-CoA <=> Acetyl-ACP + Coenzyme A | cytosol | 2.3.1.86 | WP_038672428.1 or WP_051706827.1 or (WP_038672418.1 and WP_051706827.1) | -
Beta-ketoacyl-ACP synthase (2) | Acetyl-CoA + H+ + Malonyl-[acyl-carrier protein] => Acetoacetyl-ACP + CO2 + Coenzyme A | cytosol | 2.3.1.180 | WP_038672428.1 or WP_051706827.1 or (WP_038672428.1 and WP_051706827.1) | -
3-hydroxy-myristoyl-ACP synthesis | Dodecanoyl-ACP (n-C12:0ACP) + 2 H+ + Malonyl-[acyl-carrier protein] + Nicotinamide adenine dinucleotide phosphate - reduced => (R)-3-Hydroxytetradecanoyl-[acyl-carrier protein] + Acyl carrier protein + CO2 + Nicotinamide adenine dinucleotide phosphate | cytosol | - | WP_038672428.1 and WP_038672431.1 and WP_051706827.1 | -
Malonyl-ACP decarboxylase | H+ + Malonyl-[acyl-carrier protein] => Acetyl-ACP + CO2 | cytosol | 4.1.1.87 | WP_038672428.1 or WP_051706827.1 | -
Acyl-CoA dehydrogenase (hexadecanoyl-CoA) | Flavin adenine dinucleotide oxidized + Palmitoyl-CoA (n-C16:0CoA) <=> Flavin adenine dinucleotide reduced + Trans-Hexadec-2-enoyl-CoA | cytosol | 1.3.99.3 | - | -
3-cis-2-trans-enoyl-CoA isomerase | Hexadecenoyl-CoA (n-C16:1CoA) <=> Trans-Hexadec-2-enoyl-CoA | cytosol | 5.3.3.8 | WP_051706399.1 | -
3-cis-2-trans-enoyl-CoA isomerase | Tetradecenoyl-CoA (n-C14:1CoA) <=> Trans-Tetradec-2-enoyl-CoA | cytosol | 5.3.3.8 | WP_051706399.1 | -
3-cis-2-trans-enoyl-CoA isomerase | Octadecenoyl-CoA (n-C18:1CoA) <=> Trans-Octadec-2-enoyl-CoA | cytosol | 5.3.3.8 | WP_051706399.1 | -
3-hydroxyacyl-CoA dehydrogenase (acetoacetyl-CoA) | Acetoacetyl-CoA + H+ + Nicotinamide adenine dinucleotide - reduced <=> (S)-3-Hydroxybutanoyl-CoA + Nicotinamide adenine dinucleotide | cytosol | 1.1.1.35 | - | -
3-hydroxyacyl-CoA dehydrogenase (acetoacetyl-CoA) | (S)-3-Hydroxybutanoyl-CoA + Nicotinamide adenine dinucleotide => Acetoacetyl-CoA + H+ + Nicotinamide adenine dinucleotide - reduced | cytosol | 1.1.1.35 | WP_051706399.1 | -
3-hydroxyacyl-CoA dehydrogenase (3-oxohexanoyl-CoA) | 3-Oxohexanoyl-CoA + H+ + Nicotinamide adenine dinucleotide - reduced <=> (S)-3-Hydroxyhexanoyl-CoA + Nicotinamide adenine dinucleotide | cytosol | 1.1.1.35 | - | -
3-hydroxyacyl-CoA dehydrogenase (3-oxohexanoyl-CoA) | (S)-3-Hydroxyhexanoyl-CoA + Nicotinamide adenine dinucleotide => 3-Oxohexanoyl-CoA + H+ + Nicotinamide adenine dinucleotide - reduced | cytosol | 1.1.1.35 | WP_051706399.1 | -
3-hydroxyacyl-CoA dehydrogenase (3-oxooctanoyl-CoA) | 3-Oxooctanoyl-CoA + H+ + Nicotinamide adenine dinucleotide - reduced <=> (S)-3-Hydroxyoctanoyl-CoA + Nicotinamide adenine dinucleotide | cytosol | 1.1.1.35 | - | -
3-hydroxyacyl-CoA dehydrogenase (3-oxooctanoyl-CoA) | (S)-3-Hydroxyoctanoyl-CoA + Nicotinamide adenine dinucleotide => 3-Oxooctanoyl-CoA + H+ + Nicotinamide adenine dinucleotide - reduced | cytosol | 1.1.1.35 | WP_051706399.1 | -
3-hydroxyacyl-CoA dehydrogenase (3-oxodecanoyl-CoA) | 3-Oxodecanoyl-CoA + H+ + Nicotinamide adenine dinucleotide - reduced <=> (S)-3-Hydroxydecanoyl-CoA + Nicotinamide adenine dinucleotide | cytosol | 1.1.1.35 | - | -
3-hydroxyacyl-CoA dehydrogenase (3-oxodecanoyl-CoA) | (S)-3-Hydroxydecanoyl-CoA + Nicotinamide adenine dinucleotide => 3-Oxodecanoyl-CoA + H+ + Nicotinamide adenine dinucleotide - reduced | cytosol | 1.1.1.35 | WP_051706399.1 | -
3-hydroxyacyl-CoA dehydrogenase (3-oxododecanoyl-CoA) | 3-Oxododecanoyl-CoA + H+ + Nicotinamide adenine dinucleotide - reduced <=> (S)-3-Hydroxydodecanoyl-CoA + Nicotinamide adenine dinucleotide | cytosol | 1.1.1.35 | - | -
3-hydroxyacyl-CoA dehydrogenase (3-oxododecanoyl-CoA) | (S)-3-Hydroxydodecanoyl-CoA + Nicotinamide adenine dinucleotide => 3-Oxododecanoyl-CoA + H+ + Nicotinamide adenine dinucleotide - reduced | cytosol | 1.1.1.35 | WP_051706399.1 | -
3-hydroxyacyl-CoA dehydrogenase (3-oxotetradecanoyl-CoA) | 3-Oxotetradecanoyl-CoA + H+ + Nicotinamide adenine dinucleotide - reduced <=> (S)-3-Hydroxytetradecanoyl-CoA + Nicotinamide adenine dinucleotide | cytosol | 1.1.1.35 | - | -
3-hydroxyacyl-CoA dehydrogenase (3-oxotetradecanoyl-CoA) | (S)-3-Hydroxytetradecanoyl-CoA + Nicotinamide adenine dinucleotide => 3-Oxotetradecanoyl-CoA + H+ + Nicotinamide adenine dinucleotide - reduced | cytosol | 1.1.1.35 | WP_051706399.1 | -
3-hydroxyacyl-CoA dehydrogenase (3-oxohexadecanoyl-CoA) | 3-Oxohexadecanoyl-CoA + H+ + Nicotinamide adenine dinucleotide - reduced <=> (S)-3-Hydroxyhexadecanoyl-CoA + Nicotinamide adenine dinucleotide | cytosol | 1.1.1.35 | - | -
3-hydroxyacyl-CoA dehydrogenase (3-oxohexadecanoyl-CoA) | (S)-3-Hydroxyhexadecanoyl-CoA + Nicotinamide adenine dinucleotide => 3-Oxohexadecanoyl-CoA + H+ + Nicotinamide adenine dinucleotide - reduced | cytosol | 1.1.1.35 | WP_051706399.1 | -
3-hydroxyacyl-CoA dehydrogenase (3-oxooctadecanoyl-CoA), peroxisomal | 3-Oxooctadecanoyl-CoA + H+ + Nicotinamide adenine dinucleotide - reduced <=> (S)-3-Hydroxyoctadecanoyl-CoA + Nicotinamide adenine dinucleotide | cytosol | 1.1.1.35 | - | -
3-hydroxyacyl-CoA dehydrogenase (3-oxooctadecanoyl-CoA) | (S)-3-Hydroxyoctadecanoyl-CoA + Nicotinamide adenine dinucleotide => 3-Oxooctadecanoyl-CoA + H+ + Nicotinamide adenine dinucleotide - reduced | cytosol | 1.1.1.35 | WP_051706399.1 | -

Subsystem: Membrane Lipid Metabolism